Clostridium difficile 630 (csbl/Jenior_CdifficileGENRE_2021): Carbon fixation in photosynthetic organisms
Organism: Clostridioides difficile 630
3 reactions and 7 genes.
The model file names no subsystems; reactions are grouped by the subsystem or pathway that their identifiers have in BiGG, VMH, KEGG or MetaCyc, so a group may be only a fragment of its pathway.

reaction | equation | compartment | EC | gene rule | PMID
rxn01334_c: Sedoheptulose 1,7-bisphosphate D-glyceraldehyde-3-phosphate-lyase | Sedoheptulose 1,7-bisphosphate <=> Glycerone-phosphate + D-Erythrose4-phosphate | cytosol | 4.1.2.-, 4.1.2.13 | 272563_._8_._peg_._423 | -
rxn00785_c: D-Fructose 6-phosphate:D-glyceraldehyde-3-phosphate glycolaldehyde transferase | D-fructose-6-phosphate + Glyceraldehyde3-phosphate <=> D-Xylulose5-phosphate + D-Erythrose4-phosphate | cytosol | 2.2.1.1 | (272563_._8_._peg_._2438 or 272563_._8_._peg_._3624) or (272563_._8_._peg_._2439 or 272563_._8_._peg_._3625) | -
rxn01345_c: Sedoheptulose 1,7-bisphosphate 1-phosphohydrolase | H2O + Sedoheptulose 1,7-bisphosphate => Phosphate + Sedoheptulose7-phosphate | cytosol | 3.1.3.11, 3.1.3.37 | 272563_._8_._peg_._2306 or 272563_._8_._peg_._774 | -

Genes: 272563_._8_._peg_._423, 272563_._8_._peg_._2306, 272563_._8_._peg_._774, 272563_._8_._peg_._2438, 272563_._8_._peg_._3624, 272563_._8_._peg_._2439, 272563_._8_._peg_._3625